# Nucleotide metabolism - Kitasatospora albolonga
KEGG pathway kab01232
Organism: Kitasatospora albolonga (Prokaryotes > Bacteria > Actinomycetota > Kitasatospora)
The steps and any description are KEGG's general ones. This genome's genes are matched to them by orthology.
Class: Pathway map

Deoxyribonucleotide biosynthesis, ADP/GDP/CDP/UDP => dATP/dGTP/dCTP/dUTP (module M00053, complete in this genome)
Step 1: ADP => dADP. dADP + Thioredoxin disulfide + H2O <=> Thioredoxin + ADP (R02017, EC 1.17.4.1). Catalysed by ribonucleoside-diphosphate reductase alpha chain: B7C62_25125, B7C62_28485; ribonucleoside-diphosphate reductase beta chain: B7C62_25120.
Step 2: dADP <=> dATP. ATP + dADP <=> ADP + dATP (R01137, EC 2.7.4.6). Catalysed by nucleoside-diphosphate kinase: B7C62_09710.
Step 3: New starting compound: GDP => dGDP. dGDP + Thioredoxin disulfide + H2O <=> GDP + Thioredoxin (R02019, EC 1.17.4.1). Catalysed by ribonucleoside-diphosphate reductase alpha chain: B7C62_25125, B7C62_28485; ribonucleoside-diphosphate reductase beta chain: B7C62_25120.
Step 4: dGDP <=> dGTP. ATP + dGDP <=> ADP + dGTP (R01857, EC 2.7.4.6). Catalysed by nucleoside-diphosphate kinase: B7C62_09710.
Step 5: New starting compound: CDP => dCDP. dCDP + Thioredoxin disulfide + H2O <=> Thioredoxin + CDP (R02024, EC 1.17.4.1). Catalysed by ribonucleoside-diphosphate reductase alpha chain: B7C62_25125, B7C62_28485; ribonucleoside-diphosphate reductase beta chain: B7C62_25120.
Step 6: dCDP <=> dCTP. ATP + dCDP <=> ADP + dCTP (R02326, EC 2.7.4.6). Catalysed by nucleoside-diphosphate kinase: B7C62_09710.
Step 7: New starting compound: UDP <=> dUDP. dUDP + Thioredoxin disulfide + H2O <=> Thioredoxin + UDP (R02018, EC 1.17.4.1). Catalysed by ribonucleoside-diphosphate reductase alpha chain: B7C62_25125, B7C62_28485; ribonucleoside-diphosphate reductase beta chain: B7C62_25120.
Step 8: dUDP <=> dUTP. ATP + dUDP <=> ADP + dUTP (R02331, EC 2.7.4.6). Catalysed by nucleoside-diphosphate kinase: B7C62_09710.

Pyrimidine deoxyribonucleotide biosynthesis, UDP => dTTP (module M00938, complete in this genome)
Step 1: UDP <=> dUDP. Reaction R02018 (B7C62_25125, B7C62_28485, B7C62_25120), as in step 7 of module M00053.
Step 2: dUDP <=> dUTP. Reaction R02331 (B7C62_09710), as in step 8 of module M00053.
Step 3: dUTP => dUMP. dUTP + H2O <=> dUMP + Diphosphate (R02100, EC 3.6.1.23). Catalysed by dUTP diphosphatase: B7C62_28735.
Step 4: dUMP => dTMP. 5,10-Methylenetetrahydrofolate + dUMP + NADPH + H+ <=> Tetrahydrofolate + dTMP + NADP+ (R06613, EC 2.1.1.148). Catalysed by thymidylate synthase (FAD): B7C62_27900.
Step 5: dTMP => dTDP. ATP + dTMP <=> ADP + dTDP (R02094, EC 2.7.4.9). Catalysed by dTMP kinase: B7C62_03675, B7C62_14880.
Step 6: dTDP <=> dTTP. ATP + dTDP <=> ADP + dTTP (R02093, EC 2.7.4.6). Catalysed by nucleoside-diphosphate kinase: B7C62_09710.

Guanine ribonucleotide biosynthesis, IMP => GDP,GTP (module M00050, complete in this genome)
Step 1: IMP => Xanthosine 5'-phosphate. IMP + NAD+ + H2O <=> Xanthosine 5'-phosphate + NADH + H+ (R01130, EC 1.1.1.205). Catalysed by IMP dehydrogenase: B7C62_22495, B7C62_22500.
Step 2: Xanthosine 5'-phosphate => GMP. ATP + Xanthosine 5'-phosphate + Ammonia <=> AMP + Diphosphate + GMP (R01230, EC 6.3.5.2). Catalysed by GMP synthase (glutamine-hydrolysing): B7C62_22560. Alternatively: ATP + Xanthosine 5'-phosphate + L-Glutamine + H2O <=> AMP + Diphosphate + GMP + L-Glutamate (R01231, EC 6.3.5.2). Catalysed by GMP synthase (glutamine-hydrolysing): B7C62_22560.
Step 3: GMP <=> GDP. ATP + GMP <=> ADP + GDP (R00332, EC 2.7.4.8). Catalysed by guanylate kinase: B7C62_03915.
Step 4: GDP <=> GTP. ATP + GDP <=> ADP + GTP (R00330, EC 2.7.4.6). Catalysed by nucleoside-diphosphate kinase: B7C62_09710.

Pyrimidine ribonucleotide biosynthesis, UMP => UDP/UTP,CDP/CTP (module M00052, complete in this genome)
Step 1: UMP <=> UDP. ATP + UMP <=> ADP + UDP (R00158, EC 2.7.4.22). Catalysed by uridylate kinase: B7C62_27455.
Step 2: UDP <=> UTP. ATP + UDP <=> ADP + UTP (R00156, EC 2.7.4.6). Catalysed by nucleoside-diphosphate kinase: B7C62_09710.
Step 3: UTP => CTP. ATP + UTP + Ammonia <=> ADP + Orthophosphate + CTP (R00571, EC 6.3.4.2). Catalysed by CTP synthase: B7C62_05645. Alternatively: ATP + UTP + L-Glutamine + H2O <=> ADP + Orthophosphate + CTP + L-Glutamate (R00573, EC 6.3.4.2). Catalysed by CTP synthase: B7C62_05645.
Step 4: CTP <=> CDP. ATP + CDP <=> ADP + CTP (R00570, EC 2.7.4.6). Catalysed by nucleoside-diphosphate kinase: B7C62_09710.

Adenine ribonucleotide degradation, AMP => Urate (module M00958, complete in this genome)
Step 1: AMP => IMP. Reaction R00181. No gene is listed for this step.
Step 2: IMP => Inosine. IMP + H2O <=> Inosine + Orthophosphate (R01126, EC 3.1.3.5). Catalysed by 5'-nucleotidase: B7C62_18825; 5'-nucleotidase: B7C62_10955.
Step 3: From the substrate of step 1: AMP => Adenosine. AMP + H2O <=> Adenosine + Orthophosphate (R00183, EC 3.1.3.5). Catalysed by 5'-nucleotidase: B7C62_18825; 5'-nucleotidase: B7C62_10955.
Step 4: Adenosine => Inosine. Adenosine + H2O <=> Inosine + Ammonia (R01560, EC 3.5.4.4). Catalysed by adenosine deaminase: B7C62_21810, B7C62_23100, B7C62_33955; purine-nucleoside/S-methyl-5'-thioadenosine phosphorylase / adenosine deaminase: B7C62_07180.
Step 5: Inosine <=> Hypoxanthine. Inosine + Orthophosphate <=> Hypoxanthine + alpha-D-Ribose 1-phosphate (R01863, EC 2.4.2.1). Catalysed by purine-nucleoside phosphorylase: B7C62_23190; purine-nucleoside/S-methyl-5'-thioadenosine phosphorylase / adenosine deaminase: B7C62_07180.
Step 6: Hypoxanthine => Xanthine. Hypoxanthine + NAD+ + H2O <=> Xanthine + NADH + H+ (R01768, EC 1.17.1.4). Catalysed by xanthine dehydrogenase YagR molybdenum-binding subunit: B7C62_00725, B7C62_34585; xanthine dehydrogenase YagS FAD-binding subunit: B7C62_00730, B7C62_34580; xanthine dehydrogenase YagT iron-sulfur-binding subunit: B7C62_00735, B7C62_34575.
Step 7: Xanthine => Urate. Xanthine + NAD+ + H2O <=> Urate + NADH + H+ (R02103, EC 1.17.1.4). Catalysed by xanthine dehydrogenase YagR molybdenum-binding subunit: B7C62_00725, B7C62_34585; xanthine dehydrogenase YagS FAD-binding subunit: B7C62_00730, B7C62_34580; xanthine dehydrogenase YagT iron-sulfur-binding subunit: B7C62_00735, B7C62_34575.

Adenine ribonucleotide biosynthesis, IMP => ADP,ATP (module M00049, complete in this genome)
Step 1: IMP => N6-(1,2-Dicarboxyethyl)-AMP. GTP + IMP + L-Aspartate <=> GDP + Orthophosphate + N6-(1,2-Dicarboxyethyl)-AMP (R01135, EC 6.3.4.4). Catalysed by adenylosuccinate synthase: B7C62_15450.
Step 2: N6-(1,2-Dicarboxyethyl)-AMP => AMP. N6-(1,2-Dicarboxyethyl)-AMP <=> Fumarate + AMP (R01083, EC 4.3.2.2). Catalysed by adenylosuccinate lyase: B7C62_02940.
Step 3: AMP <=> ADP. ATP + AMP <=> 2 ADP (R00127, EC 2.7.4.3). Catalysed by adenylate kinase: B7C62_22150.
Step 4: ADP <=> ATP. ATP + NDP <=> ADP + Nucleoside triphosphate (R00331, EC 2.7.4.6). Catalysed by nucleoside-diphosphate kinase: B7C62_09710.

Guanine ribonucleotide degradation, GMP => Urate (module M00959, complete in this genome)
Step 1: GMP => Guanosine. GMP + H2O <=> Guanosine + Orthophosphate (R01227, EC 3.1.3.5). Catalysed by 5'-nucleotidase: B7C62_18825; 5'-nucleotidase: B7C62_10955.
Step 2: Guanosine <=> Guanine. Guanosine + Orthophosphate <=> Guanine + alpha-D-Ribose 1-phosphate (R02147, EC 2.4.2.1). Catalysed by purine-nucleoside phosphorylase: B7C62_23190; purine-nucleoside/S-methyl-5'-thioadenosine phosphorylase / adenosine deaminase: B7C62_07180.
Step 3: Guanine => Xanthine. Guanine + H2O <=> Xanthine + Ammonia (R01676, EC 3.5.4.3). Catalysed by guanine deaminase: B7C62_15435.
Step 4: Xanthine => Urate. Reaction R02103 (B7C62_00725, B7C62_34585, B7C62_00730, B7C62_34580, B7C62_00735, B7C62_34575), as in step 7 of module M00958.

Further reactions
* Adenine <=> AMP. AMP + Diphosphate <=> Adenine + 5-Phospho-alpha-D-ribose 1-diphosphate (R00190, EC 2.4.2.7). Catalysed by adenine phosphoribosyltransferase: B7C62_04115.
* Adenine => Hypoxanthine. Adenine + H2O <=> Hypoxanthine + Ammonia (R01244, EC 3.5.4.2). Catalysed by adenine deaminase: B7C62_09370.
* Hypoxanthine => IMP. IMP + Diphosphate <=> Hypoxanthine + 5-Phospho-alpha-D-ribose 1-diphosphate (R01132, EC 2.4.2.8). Catalysed by hypoxanthine phosphoribosyltransferase: B7C62_14555.
* GMP => IMP. IMP + Ammonia + NADP+ <=> GMP + NADPH + H+ (R01134, EC 1.7.1.7). Catalysed by GMP reductase: B7C62_03860.
* dGTP => Deoxyguanosine. dGTP + H2O <=> Deoxyguanosine + Triphosphate (R01856, EC 3.1.5.1). Catalysed by dGTPase: B7C62_09050.
* dGMP => Deoxyguanosine. dGMP + H2O <=> Deoxyguanosine + Orthophosphate (R01968, EC 3.1.3.5). Catalysed by 5'-nucleotidase: B7C62_18825; 5'-nucleotidase: B7C62_10955.
* Deoxyguanosine <=> Guanine. Deoxyguanosine + Orthophosphate <=> Guanine + 2-Deoxy-D-ribose 1-phosphate (R01969, EC 2.4.2.1). Catalysed by purine-nucleoside phosphorylase: B7C62_23190.
* Guanine => GMP. GMP + Diphosphate <=> Guanine + 5-Phospho-alpha-D-ribose 1-diphosphate (R01229, EC 2.4.2.8). Catalysed by hypoxanthine phosphoribosyltransferase: B7C62_14555.
* dGMP <=> dGDP. ATP + dGMP <=> ADP + dGDP (R02090, EC 2.7.4.8). Catalysed by guanylate kinase: B7C62_03915.
* Cytosine => Uracil. Cytosine + H2O <=> Uracil + Ammonia (R00974, EC 3.5.4.1). Catalysed by cytosine/creatinine deaminase: B7C62_21775.
* Uracil => UMP. UMP + Diphosphate <=> Uracil + 5-Phospho-alpha-D-ribose 1-diphosphate (R00966, EC 2.4.2.9). Catalysed by uracil phosphoribosyltransferase: B7C62_18025; pyrimidine operon attenuation protein / uracil phosphoribosyltransferase: B7C62_03960.
* UMP => Uridine. UMP + H2O <=> Uridine + Orthophosphate (R00963, EC 3.1.3.5). Catalysed by 5'-nucleotidase: B7C62_18825; 5'-nucleotidase: B7C62_10955.
* Uridine => UMP. ATP + Uridine <=> ADP + UMP (R00964, EC 2.7.1.48). Catalysed by uridine kinase: B7C62_23140.
* Uridine => UMP. GTP + Uridine <=> GDP + UMP (R00968, EC 2.7.1.48). Catalysed by uridine kinase: B7C62_23140.
* CMP => Cytidine. CMP + H2O <=> Cytidine + Orthophosphate (R00511, EC 3.1.3.5). Catalysed by 5'-nucleotidase: B7C62_18825; 5'-nucleotidase: B7C62_10955.
* Cytidine => CMP. ATP + Cytidine <=> ADP + CMP (R00513, EC 2.7.1.48). Catalysed by uridine kinase: B7C62_23140.
* CMP <=> CDP. ATP + CMP <=> ADP + CDP (R00512, EC 2.7.4.25). Catalysed by CMP/dCMP kinase: B7C62_05555.
* Cytidine => CMP. GTP + Cytidine <=> GDP + CMP (R00517, EC 2.7.1.48). Catalysed by uridine kinase: B7C62_23140.
* Cytidine => Uridine. Cytidine + H2O <=> Uridine + Ammonia (R01878, EC 3.5.4.5). Catalysed by cytidine deaminase: B7C62_23040.
* dUMP => dUDP. ATP + dUMP <=> ADP + dUDP (R02098, EC 2.7.4.9). Catalysed by dTMP kinase: B7C62_03675, B7C62_14880.
* dUMP => Deoxyuridine. dUMP + H2O <=> Deoxyuridine + Orthophosphate (R02102, EC 3.1.3.5). Catalysed by 5'-nucleotidase: B7C62_18825; 5'-nucleotidase: B7C62_10955.
* Deoxyuridine => dUMP. ATP + Deoxyuridine <=> ADP + dUMP (R02099, EC 2.7.1.21). Catalysed by thymidine kinase: B7C62_28655.
* dCMP => Deoxycytidine. dCMP + H2O <=> Deoxycytidine + Orthophosphate (R01664, EC 3.1.3.5). Catalysed by 5'-nucleotidase: B7C62_18825; 5'-nucleotidase: B7C62_10955.
* dCMP <=> dCDP. ATP + dCMP <=> ADP + dCDP (R01665, EC 2.7.4.25). Catalysed by CMP/dCMP kinase: B7C62_05555.
* Deoxycytidine => Deoxyuridine. Deoxycytidine + H2O <=> Deoxyuridine + Ammonia (R02485, EC 3.5.4.5). Catalysed by cytidine deaminase: B7C62_23040.
* dCTP => dUTP. dCTP + H2O <=> dUTP + Ammonia (R02325, EC 3.5.4.13). Catalysed by dCTP deaminase: B7C62_15675.
* dTMP => Thymidine. dTMP + H2O <=> Thymidine + Orthophosphate (R01569, EC 3.1.3.5). Catalysed by 5'-nucleotidase: B7C62_18825; 5'-nucleotidase: B7C62_10955.
* Thymidine => dTMP. ATP + Thymidine <=> ADP + dTMP (R01567, EC 2.7.1.21). Catalysed by thymidine kinase: B7C62_28655.
* Thymidine <=> Thymine. Thymidine + Orthophosphate <=> Thymine + 2-Deoxy-D-ribose 1-phosphate (R01570, EC 2.4.2.4). Catalysed by thymidine phosphorylase: B7C62_23045.
* dTTP => dTMP. dTTP + H2O <=> dTMP + Diphosphate (R11323, EC 3.6.1.-). Catalysed by nucleoside triphosphate pyrophosphatase: B7C62_23225.
* Adenosine <=> AMP. ATP + Adenosine <=> ADP + AMP (R00185, EC 2.7.1.20). Catalysed by adenosine kinase: B7C62_07555.
* Adenosine <=> Adenine. Adenosine + Orthophosphate <=> Adenine + alpha-D-Ribose 1-phosphate (R01561, EC 2.4.2.1). Catalysed by purine-nucleoside phosphorylase: B7C62_23190; purine-nucleoside/S-methyl-5'-thioadenosine phosphorylase / adenosine deaminase: B7C62_07180.
* Xanthine => Xanthosine 5'-phosphate. Xanthosine 5'-phosphate + Diphosphate <=> Xanthine + 5-Phospho-alpha-D-ribose 1-diphosphate (R02142, EC 2.4.2.8). Catalysed by hypoxanthine phosphoribosyltransferase: B7C62_14555.
* Xanthosine 5'-phosphate => Xanthosine. Xanthosine 5'-phosphate + H2O <=> Xanthosine + Orthophosphate (R02719, EC 3.1.3.5). Catalysed by 5'-nucleotidase: B7C62_18825; 5'-nucleotidase: B7C62_10955.
* Xanthosine <=> Xanthine. Xanthosine + Orthophosphate <=> Xanthine + alpha-D-Ribose 1-phosphate (R02297, EC 2.4.2.1). Catalysed by purine-nucleoside phosphorylase: B7C62_23190.
* UTP => UMP. UTP + H2O <=> UMP + Diphosphate (R00662, EC 3.6.1.-). Catalysed by nucleoside triphosphate pyrophosphatase: B7C62_23225.
* CTP => CMP. CTP + H2O <=> CMP + Diphosphate (R00515, EC 3.6.1.-). Catalysed by nucleoside triphosphate pyrophosphatase: B7C62_23225.
* XTP => Xanthosine 5'-phosphate. XTP + H2O <=> Xanthosine 5'-phosphate + Diphosphate (R02720, EC 3.6.1.66). Catalysed by XTP/dITP diphosphohydrolase: B7C62_11235.
* dIDP <=> dITP. ATP + dIDP <=> ADP + dITP (R03530, EC 2.7.4.6). Catalysed by nucleoside-diphosphate kinase: B7C62_09710.
* dITP => 2'-Deoxyinosine 5'-phosphate. dITP + H2O <=> 2'-Deoxyinosine 5'-phosphate + Diphosphate (R03531, EC 3.6.1.66). Catalysed by XTP/dITP diphosphohydrolase: B7C62_11235.
* 2'-Deoxyinosine 5'-phosphate => Deoxyinosine. 2'-Deoxyinosine 5'-phosphate + H2O <=> Deoxyinosine + Orthophosphate (R12958, EC 3.1.3.5). Catalysed by 5'-nucleotidase: B7C62_18825; 5'-nucleotidase: B7C62_10955.
* Deoxyinosine <=> Hypoxanthine. Deoxyinosine + Orthophosphate <=> Hypoxanthine + 2-Deoxy-D-ribose 1-phosphate (R02748, EC 2.4.2.1). Catalysed by purine-nucleoside phosphorylase: B7C62_23190.
* IDP <=> ITP. ATP + IDP <=> ADP + ITP (R00722, EC 2.7.4.6). Catalysed by nucleoside-diphosphate kinase: B7C62_09710.
* dAMP <=> dADP. ATP + dAMP <=> ADP + dADP (R01547, EC 2.7.4.3). Catalysed by adenylate kinase: B7C62_22150.
* dAMP => Deoxyadenosine. dAMP + H2O <=> Deoxyadenosine + Orthophosphate (R02088, EC 3.1.3.5). Catalysed by 5'-nucleotidase: B7C62_18825; 5'-nucleotidase: B7C62_10955.
* Deoxyadenosine => Deoxyinosine. Deoxyadenosine + H2O <=> Deoxyinosine + Ammonia (R02556, EC 3.5.4.4). Catalysed by adenosine deaminase: B7C62_21810, B7C62_23100, B7C62_33955.
* Deoxyadenosine <=> Adenine. Deoxyadenosine + Orthophosphate <=> Adenine + 2-Deoxy-D-ribose 1-phosphate (R02557, EC 2.4.2.1). Catalysed by purine-nucleoside phosphorylase: B7C62_23190.

Modules complete in this genome
* Adenine ribonucleotide biosynthesis, IMP => ADP,ATP (M00049)
* Guanine ribonucleotide biosynthesis, IMP => GDP,GTP (M00050)
* Pyrimidine ribonucleotide biosynthesis, UMP => UDP/UTP,CDP/CTP (M00052)
* Deoxyribonucleotide biosynthesis, ADP/GDP/CDP/UDP => dATP/dGTP/dCTP/dUTP (M00053)
* Pyrimidine deoxyribonucleotide biosynthesis, UDP => dTTP (M00938)
* Guanine ribonucleotide degradation, GMP => Urate (M00959)
* Adenine ribonucleotide degradation, AMP => Urate (M00958)
